One subsystem of EMBL GEMs Bifidobacterium breve DSM 20213 JCM 1192, a genome-scale metabolic model of Bifidobacterium breve DSM 20213 JCM 1192: 5 reactions and 8 genes.
The model file names no subsystems; reactions are grouped by the subsystem or pathway that their identifiers have in BiGG, VMH, KEGG or MetaCyc, so a group may be only a fragment of its pathway.

1. Glycerate kinase, EC 2.7.1.31
   ATP + (R)-Glycerate => D-Glycerate 2-phosphate + ADP + H+  (cytosol)
   Genes: BBBR_RS06225

2. Phosphoglycerate dehydrogenase, EC 1.1.1.95
   3-Phospho-D-glycerate + NAD+ => 3-Phosphohydroxypyruvate + H+ + NADH  (cytosol)
   Genes: BBBR_RS08440 or serA

3. Phosphoserine transaminase, EC 2.6.1.52
   3-Phosphohydroxypyruvate + L-Glutamate => 2-Oxoglutarate + O-Phospho-L-serine  (cytosol)
   Genes: serC

4. Phosphoserine phosphatase (L-serine), EC 3.1.3.3
   H2O + O-Phospho-L-serine => Phosphate + L-Serine  (cytosol)
   Genes: BBBR_RS02135 or serB

5. L-serine deaminase, EC 4.3.1.19
   L-Serine => Ammonium + Pyruvate  (cytosol)
   Genes: ilvA or BBBR_RS03420

Subsystem: Glycine and Serine Metabolism